Oxidative Phosphorylation in Escherichia coli (genome 562.59215)
Subsystem of BiGGr 562_59215, a genome-scale metabolic model of Escherichia coli (genome 562.59215). It holds 49 reactions and 94 genes.
The model file names no subsystems; reactions are grouped by the subsystem or pathway that their identifiers have in BiGG, VMH, KEGG or MetaCyc, so a group may be only a fragment of its pathway.

1. glycerol-3-phosphate dehydrogenase (ubiquinone-8)
   sn-glycerol 3-phosphate(2-) + ubiquinone-8 -> glycerone phosphate(2-) + ubiquinol-8  (cytosol)
   Genes: (OOONHCIN_00981 and OOONHCIN_00982 and OOONHCIN_00983) or OOONHCIN_04160
   Rhea 28751

2. gamma-butyrobetainyl-CoA: carnitine CoA transferase, EC 2.8.3.21
   gamma-butyrobetainyl-CoA(3-) + (R)-carnitine <-> (R)-carnitinyl-CoA(3-) + 4-(trimethylammonio)butanoate  (cytosol)
   Genes: OOONHCIN_03611
   Rhea 28418

3. crotonobetainyl-CoA: carnitine CoA transferase, EC 2.8.3.21
   (R)-carnitine + (E)-4-(trimethylammonio)but-2-enoyl-CoA(3-) <-> (R)-carnitinyl-CoA(3-) + (E)-4-(trimethylammonio)but-2-enoate  (cytosol)
   Genes: OOONHCIN_03611
   Rhea 28526

4. Carnityl-CoA dehydratse, EC 4.2.1.149
   (R)-carnitinyl-CoA(3-) <-> (E)-4-(trimethylammonio)but-2-enoyl-CoA(3-) + H2O  (cytosol)
   Genes: OOONHCIN_03613
   Rhea 28338

5. carnitine-CoA racemase, EC 5.1.1
   (R)-carnitinyl-CoA(3-) <-> (S)-carnitinyl-CoA(3-)  (cytosol)
   Genes: OOONHCIN_03613
   Rhea 30539

6. Crotonobetaine-CoA Ligase
   ATP(4-) + coenzyme A(4-) + (E)-4-(trimethylammonio)but-2-enoate -> ADP(3-) + (E)-4-(trimethylammonio)but-2-enoyl-CoA(3-) + phosphate  (cytosol)
   Genes: OOONHCIN_03612

7. ATP synthase (four protons for one ATP) (periplasm), EC 3.6.3.14
   ADP(3-) [cytosol] + 4 hydron [periplasm] + phosphate [cytosol] <-> ATP(4-) [cytosol] + H2O [cytosol] + 3 hydron [cytosol]
   Genes: (OOONHCIN_04500 and OOONHCIN_04492 and OOONHCIN_04494 and OOONHCIN_04496 and OOONHCIN_04495 and OOONHCIN_04493 and OOONHCIN_04499 and OOONHCIN_04497 and OOONHCIN_04498) or (OOONHCIN_04492 and OOONHCIN_04494 and OOONHCIN_04496 and OOONHCIN_04495 and OOONHCIN_04493 and OOONHCIN_04499 and OOONHCIN_04497 and OOONHCIN_04498)

8. polyphosphate kinase
   ATP(4-) + diphosphate(3-) -> ADP(3-) + triphosphate(4-)  (cytosol)
   Genes: OOONHCIN_00681
   Rhea 29423

9. polyphosphate kinase
   ATP(4-) + phosphate -> ADP(3-) + diphosphate(3-)  (cytosol)
   Genes: OOONHCIN_00681
   Rhea 29431

10. D-Carnitine-CoA Ligase
   ATP(4-) + coenzyme A(4-) + (S)-carnitine -> ADP(3-) + (S)-carnitinyl-CoA(3-) + phosphate  (cytosol)
   Genes: OOONHCIN_03612
   Rhea 30543

11. Carnitine-CoA Ligase
   ATP(4-) + coenzyme A(4-) + (R)-carnitine -> ADP(3-) + (R)-carnitinyl-CoA(3-) + phosphate  (cytosol)
   Genes: OOONHCIN_03610

12. NADH dehydrogenase (demethylmenaquinone-8 & 0 protons)
   2-demethylmenaquinone-8 + hydron + NADH(2-) -> 2-demethylmenaquinol-8 + NAD(1-)  (cytosol)
   Genes: OOONHCIN_02410 or OOONHCIN_02514 or OOONHCIN_03603 or OOONHCIN_04381
   Rhea 30507

13. Trimethylamine N-oxide reductase (demethylmenaquinol 8)
   2-demethylmenaquinol-8 + hydron + trimethylamine N-oxide -> 2-demethylmenaquinone-8 + H2O + trimethylammonium  (cytosol)
   Genes: OOONHCIN_02632 and OOONHCIN_02631 and OOONHCIN_02633
   Rhea 30583

14. glycerol-3-phosphate dehydrogenase (demethylmenaquinone-8), EC 1.1.99.5
   2-demethylmenaquinone-8 + sn-glycerol 3-phosphate(2-) -> 2-demethylmenaquinol-8 + glycerone phosphate(2-)  (cytosol)
   Genes: OOONHCIN_00981 and OOONHCIN_00982 and OOONHCIN_00983

15. Dimethyl sulfoxide reductase (Demethylmenaquinol 8)
   2-demethylmenaquinol-8 + dimethyl sulfoxide -> 2-demethylmenaquinone-8 + dimethyl sulfide + H2O  (cytosol)
   Genes: OOONHCIN_02632 and OOONHCIN_02631 and OOONHCIN_02633
   Rhea 30587

16. NADPH Quinone Reductase (2-Demethylmenaquinone-8)
   2-demethylmenaquinone-8 + hydron + NADPH(4-) -> 2-demethylmenaquinol-8 + NADP(3-)  (cytosol)
   Genes: OOONHCIN_00221
   Rhea 30511

17. Trimethylamine N-oxide reductase (demethylmenaquinol 8) (periplasm)
   2-demethylmenaquinol-8 [cytosol] + hydron [periplasm] + trimethylamine N-oxide [periplasm] -> 2-demethylmenaquinone-8 [cytosol] + H2O [periplasm] + trimethylammonium [periplasm]
   Genes: (OOONHCIN_02521 and OOONHCIN_02522) or (OOONHCIN_01510 and OOONHCIN_01509)

18. Hydrogenase (Demethylmenaquinone-8: 2 protons) (periplasm), EC 1.18.99.1
   2-demethylmenaquinone-8 [cytosol] + dihydrogen [cytosol] + 2 hydron [cytosol] -> 2-demethylmenaquinol-8 [cytosol] + 2 hydron [periplasm]
   Genes: (OOONHCIN_02546 and OOONHCIN_02545 and OOONHCIN_02547) or (OOONHCIN_00184 and OOONHCIN_00187 and OOONHCIN_00186 and OOONHCIN_00185)

19. Dimethyl sulfoxide reductase (Demethylmenaquinol 8) (periplasm)
   2-demethylmenaquinol-8 [cytosol] + dimethyl sulfoxide [periplasm] -> 2-demethylmenaquinone-8 [cytosol] + dimethyl sulfide [periplasm] + H2O [periplasm]
   Genes: OOONHCIN_01510 and OOONHCIN_01509

20. NADH dehydrogenase (demethylmenaquinone-8 & 3 protons) (periplasm), EC 1.6.5.3
   2-demethylmenaquinone-8 [cytosol] + 4 hydron [cytosol] + NADH(2-) [cytosol] -> 2-demethylmenaquinol-8 [cytosol] + 3 hydron [periplasm] + NAD(1-) [cytosol]
   Genes: OOONHCIN_00948 and OOONHCIN_00950 and OOONHCIN_00943 and OOONHCIN_00945 and OOONHCIN_00949 and OOONHCIN_00939 and OOONHCIN_00951 and OOONHCIN_00940 and OOONHCIN_00944 and OOONHCIN_00946 and OOONHCIN_00941 and OOONHCIN_00947 and OOONHCIN_00942

21. NAD(P) transhydrogenase (periplasm), EC 1.6.1.1
   2 hydron [periplasm] + NADH(2-) [cytosol] + NADP(3-) [cytosol] -> 2 hydron [cytosol] + NAD(1-) [cytosol] + NADPH(4-) [cytosol]
   Genes: OOONHCIN_02125 and OOONHCIN_02126

22. NADH dehydrogenase (menaquinone-8 & 0 protons)
   hydron + menaquinone-8 + NADH(2-) -> menaquinol-8 + NAD(1-)  (cytosol)
   Genes: OOONHCIN_02410 or OOONHCIN_04381 or OOONHCIN_03603 or OOONHCIN_02514
   Rhea 29243

23. Dimethyl sulfoxide reductase (Menaquinol 8)
   dimethyl sulfoxide + menaquinol-8 -> dimethyl sulfide + H2O + menaquinone-8  (cytosol)
   Genes: (OOONHCIN_02111 and OOONHCIN_02112 and OOONHCIN_02110 and OOONHCIN_02109) or (OOONHCIN_02632 and OOONHCIN_02631 and OOONHCIN_02633)
   Rhea 29203

24. glycerol-3-phosphate dehydrogenase (menaquinone-8)
   sn-glycerol 3-phosphate(2-) + menaquinone-8 -> glycerone phosphate(2-) + menaquinol-8  (cytosol)
   Genes: OOONHCIN_00981 and OOONHCIN_00982 and OOONHCIN_00983
   Rhea 29223

25. Trimethylamine N-oxide reductase (menaquinol 8)
   hydron + menaquinol-8 + trimethylamine N-oxide -> H2O + menaquinone-8 + trimethylammonium  (cytosol)
   Genes: (OOONHCIN_02632 and OOONHCIN_02631 and OOONHCIN_02633) or (OOONHCIN_02111 and OOONHCIN_02112 and OOONHCIN_02110 and OOONHCIN_02109)
   Rhea 29279

26. Hydrogenase (menaquinone8: 2 protons) (periplasm)
   dihydrogen [cytosol] + 2 hydron [cytosol] + menaquinone-8 [cytosol] -> 2 hydron [periplasm] + menaquinol-8 [cytosol]
   Genes: (OOONHCIN_02546 and OOONHCIN_02545 and OOONHCIN_02547) or (OOONHCIN_00184 and OOONHCIN_00187 and OOONHCIN_00186 and OOONHCIN_00185)

27. Trimethylamine N-oxide reductase (menaquinol 8) (periplasm)
   hydron [periplasm] + menaquinol-8 [cytosol] + trimethylamine N-oxide [periplasm] -> H2O [periplasm] + menaquinone-8 [cytosol] + trimethylammonium [periplasm]
   Genes: (OOONHCIN_02521 and OOONHCIN_02522) or (OOONHCIN_01510 and OOONHCIN_01509)

28. L-Lactate dehydrogenase (menaquinone), EC 1.1.2.3
   (S)-lactate + menaquinone-8 -> menaquinol-8 + pyruvate  (cytosol)
   Genes: (OOONHCIN_03252 and OOONHCIN_03250 and OOONHCIN_03251) or OOONHCIN_04353

29. Dimethyl sulfoxide reductase (Menaquinol 8) (periplasm)
   dimethyl sulfoxide [periplasm] + menaquinol-8 [cytosol] -> dimethyl sulfide [periplasm] + H2O [periplasm] + menaquinone-8 [cytosol]
   Genes: OOONHCIN_01510 and OOONHCIN_01509

30. NADPH Quinone Reductase (Menaquinone-8)
   hydron + menaquinone-8 + NADPH(4-) -> menaquinol-8 + NADP(3-)  (cytosol)
   Genes: OOONHCIN_00221
   Rhea 29115

31. cytochrome oxidase bd (menaquinol-8: 2 protons) (periplasm)
   2 hydron [cytosol] + menaquinol-8 [cytosol] + 0.5 dioxygen [cytosol] -> H2O [cytosol] + 2 hydron [periplasm] + menaquinone-8 [cytosol]
   Genes: OOONHCIN_02541 and OOONHCIN_02540

32. NADH dehydrogenase (menaquinone-8 & 3 protons) (periplasm), EC 1.6.5.3
   4 hydron [cytosol] + menaquinone-8 [cytosol] + NADH(2-) [cytosol] -> 3 hydron [periplasm] + menaquinol-8 [cytosol] + NAD(1-) [cytosol]
   Genes: OOONHCIN_00948 and OOONHCIN_00950 and OOONHCIN_00943 and OOONHCIN_00945 and OOONHCIN_00949 and OOONHCIN_00939 and OOONHCIN_00951 and OOONHCIN_00940 and OOONHCIN_00944 and OOONHCIN_00946 and OOONHCIN_00941 and OOONHCIN_00947 and OOONHCIN_00942

33. quinol monooxygenase (menaquinol 8)
   menaquinol-8 + 2 dioxygen -> 2 hydron + menaquinone-8 + 2 superoxide  (cytosol)
   Genes: OOONHCIN_00222
   Rhea 29183

34. nitrite Reductase (NADH), EC 1.7.1.15, 1.7.1.4
   5 hydron + 3 NADH(2-) + nitrite -> 2 H2O + 3 NAD(1-) + ammonium  (cytosol)
   Genes: OOONHCIN_04099 and OOONHCIN_04098

35. NAD transhydrogenase, EC 1.6.1.1, 1.6.1.2, 1.6.1.3
   NAD(1-) + NADPH(4-) -> NADH(2-) + NADP(3-)  (cytosol)
   Genes: OOONHCIN_04743
   Rhea 11692

36. NADH dehydrogenase (ubiquinone-8 )
   hydron + NADH(2-) + ubiquinone-8 -> NAD(1-) + ubiquinol-8  (cytosol)
   Genes: OOONHCIN_02410 or OOONHCIN_03603 or OOONHCIN_04381 or OOONHCIN_02514
   Rhea 29107

37. NADH dehydrogenase (ubiquinone-8 & 3 protons) (periplasm), EC 1.6.5.3
   4 hydron [cytosol] + NADH(2-) [cytosol] + ubiquinone-8 [cytosol] -> 3 hydron [periplasm] + NAD(1-) [cytosol] + ubiquinol-8 [cytosol]
   Genes: OOONHCIN_00329

38. cytochrome oxidase bd (ubiquinol-8: 2 protons) (periplasm)
   2 hydron [cytosol] + 0.5 dioxygen [cytosol] + ubiquinol-8 [cytosol] -> H2O [cytosol] + 2 hydron [periplasm] + ubiquinone-8 [cytosol]
   Genes: (OOONHCIN_02541 and OOONHCIN_02540) or (OOONHCIN_02874 and OOONHCIN_02875 and OOONHCIN_02873)

39. NADPH Quinone Reductase (Ubiquinone-8)
   hydron + NADPH(4-) + ubiquinone-8 -> NADP(3-) + ubiquinol-8  (cytosol)
   Genes: OOONHCIN_00221
   Rhea 29111

40. hydrogenase (ubiquinone-8: 2 protons) (periplasm)
   dihydrogen [cytosol] + 2 hydron [cytosol] + ubiquinone-8 [cytosol] -> 2 hydron [periplasm] + ubiquinol-8 [cytosol]
   Genes: (OOONHCIN_02546 and OOONHCIN_02545 and OOONHCIN_02547) or (OOONHCIN_00184 and OOONHCIN_00187 and OOONHCIN_00186 and OOONHCIN_00185) or (OOONHCIN_00481 and OOONHCIN_00480 and OOONHCIN_00479 and OOONHCIN_00483 and OOONHCIN_00482 and OOONHCIN_00484)

41. cytochrome oxidase bo3 (ubiquinol-8: 4 protons) (periplasm)
   4 hydron [cytosol] + 0.5 dioxygen [cytosol] + ubiquinol-8 [cytosol] -> H2O [cytosol] + 4 hydron [periplasm] + ubiquinone-8 [cytosol]
   Genes: OOONHCIN_03164 and OOONHCIN_03165 and OOONHCIN_03167 and OOONHCIN_03166

42. formate dehydrogenase (quinone-8) (periplasm)
   formate [periplasm] + 2 hydron [cytosol] + ubiquinone-8 [cytosol] -> CO2 [periplasm] + hydron [periplasm] + ubiquinol-8 [cytosol]
   Genes: (OOONHCIN_04668 and OOONHCIN_04670 and OOONHCIN_04667) or (OOONHCIN_02139 and OOONHCIN_02136 and OOONHCIN_02137)

43. Formate Dehydrogenase (menaquinone-8) (periplasm)
   formate [periplasm] + 2 hydron [cytosol] + menaquinone-8 [cytosol] -> CO2 [periplasm] + hydron [periplasm] + menaquinol-8 [cytosol]
   Genes: (OOONHCIN_02139 and OOONHCIN_02136 and OOONHCIN_02137) or (OOONHCIN_04668 and OOONHCIN_04670 and OOONHCIN_04667)

44. pyruvate oxidase
   H2O + pyruvate + ubiquinone-8 -> acetate + CO2 + ubiquinol-8  (cytosol)
   Genes: OOONHCIN_02656

45. Glucose dehydrogenase (ubiquinone-8 as acceptor) (periplasm)
   D-glucopyranose [periplasm] + H2O [periplasm] + ubiquinone-8 [cytosol] -> D-gluconate [periplasm] + hydron [periplasm] + ubiquinol-8 [cytosol]
   Genes: OOONHCIN_03479 or OOONHCIN_02690

46. L-Lactate dehydrogenase (ubiquinone), EC 1.1.2.3
   (S)-lactate + ubiquinone-8 -> pyruvate + ubiquinol-8  (cytosol)
   Genes: (OOONHCIN_03250 and OOONHCIN_03252 and OOONHCIN_03251) or OOONHCIN_04353

47. D-lactate dehydrogenase
   (R)-lactate + ubiquinone-8 -> pyruvate + ubiquinol-8  (cytosol)
   Genes: OOONHCIN_01106
   Rhea 29079

48. quinol monooxygenase (Ubiquinol-8)
   2 dioxygen + ubiquinol-8 -> 2 hydron + 2 superoxide + ubiquinone-8  (cytosol)
   Genes: OOONHCIN_00222
   Rhea 29175

49. succinate dehydrogenase (irreversible)
   ubiquinone-8 + succinate(2-) -> fumarate(2-) + ubiquinol-8  (cytosol)
   Genes: OOONHCIN_02887 and OOONHCIN_02886 and OOONHCIN_02885 and OOONHCIN_02884
   Rhea 29187

Genes: OOONHCIN_00981, OOONHCIN_00982, OOONHCIN_00983, OOONHCIN_04160, OOONHCIN_02656, OOONHCIN_02410, OOONHCIN_02514, OOONHCIN_03603, OOONHCIN_04381, OOONHCIN_02111, OOONHCIN_02112, OOONHCIN_02110, OOONHCIN_02109, OOONHCIN_02632, OOONHCIN_02631, OOONHCIN_02633, OOONHCIN_03611, OOONHCIN_03613, OOONHCIN_04743, OOONHCIN_04099, OOONHCIN_04098, OOONHCIN_02125, OOONHCIN_02126, OOONHCIN_02521, OOONHCIN_02522, OOONHCIN_01510, OOONHCIN_01509, OOONHCIN_04500, OOONHCIN_04492, OOONHCIN_04494, OOONHCIN_04496, OOONHCIN_04495, OOONHCIN_04493, OOONHCIN_04499, OOONHCIN_04497, OOONHCIN_04498, OOONHCIN_03479, OOONHCIN_02690, OOONHCIN_02546, OOONHCIN_02545, OOONHCIN_02547, OOONHCIN_00184, OOONHCIN_00187, OOONHCIN_00186, OOONHCIN_00185, OOONHCIN_02541, OOONHCIN_02540, OOONHCIN_02874, OOONHCIN_02875, OOONHCIN_02873, OOONHCIN_03252, OOONHCIN_03250, OOONHCIN_03251, OOONHCIN_04353, OOONHCIN_00221, OOONHCIN_00681, OOONHCIN_01106, OOONHCIN_00222, OOONHCIN_00481, OOONHCIN_00480, OOONHCIN_00479, OOONHCIN_00483, OOONHCIN_00482, OOONHCIN_00484, OOONHCIN_03164, OOONHCIN_03165, OOONHCIN_03167, OOONHCIN_03166, OOONHCIN_02887, OOONHCIN_02886, OOONHCIN_02885, OOONHCIN_02884, OOONHCIN_00329, OOONHCIN_00948, OOONHCIN_00950, OOONHCIN_00943, OOONHCIN_00945, OOONHCIN_00949, OOONHCIN_00939, OOONHCIN_00951, OOONHCIN_00940, OOONHCIN_00944, OOONHCIN_00946, OOONHCIN_00941, OOONHCIN_00947, OOONHCIN_00942, OOONHCIN_03612, OOONHCIN_03610, OOONHCIN_04668, OOONHCIN_04670, OOONHCIN_04667, OOONHCIN_02139, OOONHCIN_02136, OOONHCIN_02137